One subsystem of Path2Models BMID000000140215, a genome-scale metabolic model of Streptococcus equi subsp. equi (strain 4047): 43 reactions and 33 genes.
The model assigns no subsystems; reactions are grouped by the KEGG pathway of their KEGG reaction, so a group may be only a fragment of its pathway. Arrows are two-way because the pipeline did not curate directions.

1. D-fructose-1,6-bisphosphate D-glyceraldehyde-3-phosphate-lyase (glycerone-phosphate-forming), EC 4.1.2.13
   D-fructofuranose 1,6-bisphosphate(4-) ⇌ D-glyceraldehyde 3-phosphate + glycerone phosphate  (intracellular)
   Genes: SEQ_1943

2. D-glyceraldehyde-3-phosphate:NAD+ oxidoreductase (phosphorylating), EC 1.2.1.12, 1.2.1.13, 1.2.1.59
   H(+) + NADH(2-) + 3-phosphonato-D-glyceroyl phosphate(4-) ⇌ D-glyceraldehyde 3-phosphate + NAD(+) + phosphate  (intracellular)
   Genes: SEQ_0345

3. D-glyceraldehyde-3-phosphate aldose-ketose-isomerase, EC 5.3.1.1
   glycerone phosphate ⇌ D-glyceraldehyde 3-phosphate  (intracellular)
   Genes: SEQ_1503

4. D-glyceraldehyde 3-phosphate:NADP+ oxidoreductase, EC 1.2.1.9
   H2O + NADP(+) + D-glyceraldehyde 3-phosphate ⇌ 2 H(+) + 3-phospho-D-glycerate + NADPH  (intracellular)
   Genes: SEQ_0891

5. 2-Phospho-D-glycerate 2,3-phosphomutase, EC 5.4.2.1, 5.4.2.4
   3-phospho-D-glycerate ⇌ 2-phospho-D-glycerate  (intracellular)
   Genes: SEQ_0469 or SEQ_0656 or SEQ_0765 or SEQ_2102

6. 2-phospho-D-glycerate hydro-lyase (phosphoenolpyruvate-forming), EC 4.2.1.11
   H2O + phosphoenolpyruvate ⇌ 2-phospho-D-glycerate  (intracellular)
   Genes: SEQ_0898

7. ATP:3-phospho-D-glycerate 1-phosphotransferase, EC 2.7.2.3
   3-phosphonato-D-glyceroyl phosphate(4-) + ADP ⇌ 3-phospho-D-glycerate + ATP  (intracellular)
   Genes: SEQ_0347

8. D-glyceraldehyde-3-phosphate:ferredoxin oxidoreductase, EC 1.2.7.5, 1.2.7.6
   2 H(+) + 3-phospho-D-glycerate + 2 reduced ferredoxin ⇌ 2 oxidized ferredoxin + H2O + D-glyceraldehyde 3-phosphate  (intracellular)
   Genes: SEQ_0891

9. D-glyceraldehyde-3-phosphate:NADP+ oxidoreductase (phosphorylating), EC 1.2.1.13, 1.2.1.59
   H(+) + 3-phosphonato-D-glyceroyl phosphate(4-) + NADPH ⇌ NADP(+) + D-glyceraldehyde 3-phosphate + phosphate  (intracellular)
   Genes: SEQ_0345

10. Ethanol:NADP+ oxidoreductase, EC 1.1.1.1, 1.1.1.184, 1.1.1.191, 1.1.1.2, 1.1.1.21, 1.1.1.215, 1.1.1.263, 1.1.1.265, 1.1.1.283, 1.1.1.71, 1.1.1.72, 1.1.1.79, 1.1.1.91
   H(+) + NADPH + acetaldehyde ⇌ ethanol + NADP(+)  (intracellular)
   Genes: SEQ_0044 or SEQ_0045 or SEQ_0046

11. ethanol:NAD+ oxidoreductase, EC 1.1.1.1, 1.1.1.6, 1.1.1.71, 1.1.1.78
   H(+) + NADH(2-) + acetaldehyde ⇌ ethanol + NAD(+)  (intracellular)
   Genes: SEQ_0044 or SEQ_0045 or SEQ_0046

12. ethanol:cytochrome c oxidoreductase, EC 1.1.2.8
   2 H(+) + 2 ferrocytochrome c + acetaldehyde ⇌ 2 ferricytochrome c + ethanol  (intracellular)
   Genes: SEQ_0044 or SEQ_0045 or SEQ_0046

13. ethanol:cytochrome c oxidoreductase, EC 1.1.2.7
   2 H(+) + 2 a reduced cytochrome cL + acetaldehyde ⇌ ethanol + 2 Cytochrome cL  (intracellular)
   Genes: SEQ_0044 or SEQ_0045 or SEQ_0046

14. (S)-Lactate:NAD+ oxidoreductase, EC 1.1.1.27
   H(+) + NADH(2-) + pyruvate ⇌ (S)-lactate + NAD(+)  (intracellular)
   Genes: SEQ_1169

15. enzyme N6-(dihydrolipoyl)lysine:NAD+ oxidoreductase, EC 1.8.1.4
   H(+) + NADH(2-) + Enzyme N6-(lipoyl)lysine ⇌ dihydrolipoylprotein + NAD(+)  (intracellular)
   Genes: SEQ_1403 or SEQ_1404 or SEQ_1405 or SEQ_1406

16. acetyl-CoA:enzyme N6-(dihydrolipoyl)lysine S-acetyltransferase, EC 2.3.1.12
   dihydrolipoylprotein + acetyl-CoA(4-) ⇌ CoA + [Dihydrolipoyllysine-residue acetyltransferase] S-acetyldihydrolipoyllysine  (intracellular)
   Genes: SEQ_1404 or SEQ_1403 or SEQ_1405 or SEQ_1406

17. R03270, EC 1.2.4.1
   H(+) + [Dihydrolipoyllysine-residue acetyltransferase] S-acetyldihydrolipoyllysine + Thiamine diphosphate ⇌ 2-Hydroxyethyl-ThPP + Enzyme N6-(lipoyl)lysine  (intracellular)
   Genes: SEQ_1405 or SEQ_1406 or SEQ_1403 or SEQ_1404

18. pyruvate:thiamin diphosphate acetaldehydetransferase (decarboxylating), EC 1.2.4.1, 2.2.1.6, 4.1.1.1
   H(+) + H(+) + pyruvate + Thiamine diphosphate ⇌ CO(2) + 2-Hydroxyethyl-ThPP  (intracellular)
   Genes: SEQ_1405 or SEQ_1406 or SEQ_1403 or SEQ_1404

19. pyruvate:ferredoxin 2-oxidoreductase (CoA-acetylating), EC 1.2.7.-, 1.2.7.1
   H(+) + CO(2) + reduced ferredoxin + acetyl-CoA(4-) ⇌ CoA + oxidized ferredoxin + pyruvate  (intracellular)
   Genes: SEQ_0391 or SEQ_1403 or SEQ_1404 or SEQ_1405 or SEQ_1406 or SEQ_2106

20. ATP:pyruvate 2-O-phosphotransferase, EC 2.7.1.40
   pyruvate + ATP ⇌ H(+) + ADP + phosphoenolpyruvate  (intracellular)
   Genes: SEQ_1012 or SEQ_1118

21. ATP:oxaloacetate carboxy-lyase (transphosphorylating;phosphoenolpyruvate-forming), EC 4.1.1.49
   CO(2) + ADP + phosphoenolpyruvate ⇌ ATP + oxaloacetate  (intracellular)
   Genes: SEQ_0776

22. GTP:oxaloacetate carboxy-lyase (adding GTP;phosphoenolpyruvate-forming), EC 4.1.1.32
   H(+) + oxaloacetate + GTP ⇌ CO(2) + GDP(2-) + phosphoenolpyruvate  (intracellular)
   Genes: SEQ_0776

23. ITP:oxaloacetate carboxy-lyase (adding ITP; phosphoenolpyruvate-forming), EC 4.1.1.32, 4.1.1.49
   H(+) + CO(2) + phosphoenolpyruvate + IDP ⇌ ITP(3-) + oxaloacetate  (intracellular)
   Genes: SEQ_0776

24. ATP:D-fructose-6-phosphate 1-phosphotransferase, EC 2.7.1.11
   H(+) + D-fructofuranose 1,6-bisphosphate(4-) + ADP ⇌ ATP + beta-D-fructofuranose 6-phosphate(2-)  (intracellular)
   Genes: SEQ_1011

25. alpha-D-Glucose 6-phosphate ketol-isomerase, EC 5.3.1.9
   beta-D-fructofuranose 6-phosphate(2-) ⇌ alpha-D-glucose 6-phosphate(2-)  (intracellular)
   Genes: SEQ_0287

26. Protein-N(pai)-phosphohistidine:sugar N(pai)-phosphotransferase, EC 2.7.1.69
   2 H(+) + alpha-D-glucose 6-phosphate(2-) + Protein histidine ⇌ D-glucopyranose + Protein N(pi)-phospho-L-histidine  (intracellular)
   Genes: SEQ_0316 or SEQ_0317 or SEQ_2021

27. Protein-N(pai)-phosphohistidine:sugar N(pai)-phosphotransferase, EC 2.7.1.69
   2 H(+) + arbutin 6-phosphate + Protein histidine ⇌ hydroquinone O-beta-D-glucopyranoside + Protein N(pi)-phospho-L-histidine  (intracellular)
   Genes: SEQ_0317 or SEQ_2021

28. Protein-N(pai)-phosphohistidine:sugar N(pai)-phosphotransferase, EC 2.7.1.69
   2 H(+) + salicin-6-phosphate + Protein histidine ⇌ salicin + Protein N(pi)-phospho-L-histidine  (intracellular)
   Genes: SEQ_0317 or SEQ_2021

29. alpha-D-Glucose 1-phosphate 1,6-phosphomutase, EC 5.4.2.10, 5.4.2.2, 5.4.2.5, 5.4.2.6, 5.4.2.8
   alpha-D-glucose 6-phosphate(2-) ⇌ alpha-D-glucose 1-phosphate(2-)  (intracellular)
   Genes: SEQ_1067

30. alpha-D-Glucose 6-phosphate ketol-isomerase, EC 5.1.3.15, 5.3.1.9
   alpha-D-glucose 6-phosphate(2-) ⇌ beta-D-glucose 6-phosphate(2-)  (intracellular)
   Genes: SEQ_0287

31. D-glucose-6-phosphate aldose-ketose-isomerase, EC 5.3.1.9
   beta-D-fructofuranose 6-phosphate(2-) ⇌ beta-D-glucose 6-phosphate(2-)  (intracellular)
   Genes: SEQ_0287

32. ATP:beta-D-glucose 6-phosphotransferase, EC 2.7.1.1, 2.7.1.2
   H(+) + beta-D-glucose 6-phosphate(2-) + ADP ⇌ beta-D-glucose + ATP  (intracellular)
   Genes: SEQ_0613

33. D-glucose 1-epimerase, EC 5.1.3.3
   beta-D-glucose ⇌ alpha-D-glucose  (intracellular)
   Genes: SEQ_1965

34. ATP:alpha-D-glucose 6-phosphotransferase, EC 2.7.1.1, 2.7.1.2
   H(+) + alpha-D-glucose 6-phosphate(2-) + ADP ⇌ ATP + alpha-D-glucose  (intracellular)
   Genes: SEQ_0613

35. alpha-D-Glucose 6-phosphate phosphohydrolase, EC 3.1.3.9
   H2O + alpha-D-glucose 6-phosphate(2-) ⇌ phosphate + alpha-D-glucose  (intracellular)
   Genes: SEQ_0613

36. Polyphosphate:D-glucose 6-phosphotransferase, EC 2.7.1.63
   an oligophosphate + alpha-D-glucose ⇌ an oligophosphate + alpha-D-glucose 6-phosphate(2-)  (intracellular)
   Genes: SEQ_0613

37. Polyphosphate:D-glucose 6-phosphotransferase, EC 2.7.1.63
   beta-D-glucose + an oligophosphate ⇌ an oligophosphate + beta-D-glucose 6-phosphate(2-)  (intracellular)
   Genes: SEQ_0613

38. Arbutin 6-phosphate glucohydrolase, EC 3.2.1.86
   H2O + arbutin 6-phosphate ⇌ hydroquinone + beta-D-glucose 6-phosphate(2-)  (intracellular)
   Genes: SEQ_1463 or SEQ_1553

39. Salicin 6-phosphate glucohydrolase, EC 3.2.1.86
   H2O + salicin-6-phosphate ⇌ salicyl alcohol + beta-D-glucose 6-phosphate(2-)  (intracellular)
   Genes: SEQ_1463 or SEQ_1553

40. ADP:D-glucose 6-phosphotransferase, EC 2.7.1.147
   H(+) + AMP + beta-D-glucose 6-phosphate(2-) ⇌ beta-D-glucose + ADP  (intracellular)
   Genes: SEQ_0613

41. ADP:D-glucose 6-phosphotransferase, EC 2.7.1.147
   H(+) + AMP + alpha-D-glucose 6-phosphate(2-) ⇌ ADP + alpha-D-glucose  (intracellular)
   Genes: SEQ_0613

42. D-Fructose-1,6-bisphosphate 1-phosphohydrolase, EC 3.1.3.11
   H2O + D-fructofuranose 1,6-bisphosphate(4-) ⇌ beta-D-fructofuranose 6-phosphate(2-) + phosphate  (intracellular)
   Genes: SEQ_1011

43. ADP:D-fructose-6-phosphate 1-phosphotransferase, EC 2.7.1.146
   H(+) + AMP + D-fructofuranose 1,6-bisphosphate(4-) ⇌ ADP + beta-D-fructofuranose 6-phosphate(2-)  (intracellular)
   Genes: SEQ_1011

Genes: SEQ_1943, SEQ_0044, SEQ_0045, SEQ_0046, SEQ_1405, SEQ_1406, SEQ_1403, SEQ_1404, SEQ_1169, SEQ_1012, SEQ_1118, SEQ_0898, SEQ_0469, SEQ_0656, SEQ_0765, SEQ_2102, SEQ_0345, SEQ_1503, SEQ_1011, SEQ_0316, SEQ_0317, SEQ_2021, SEQ_0287, SEQ_1067, SEQ_0613, SEQ_1965, SEQ_0347, SEQ_1463, SEQ_1553, SEQ_0891, SEQ_0391, SEQ_2106, SEQ_0776

Subsystem: Glycolysis / Gluconeogenesis